# Bacterial secretion system - Burkholderia sp. FERM BP-3421
KEGG pathway burf03070
Organism: Burkholderia sp. FERM BP-3421 (Prokaryotes > Bacteria > Betaproteobacteria > Burkholderia)
Projected from a reference pathway through KEGG orthologs, so not all of it need apply to this organism.
Only part of this genome's gene assignments is listed here.
Class: Environmental Information Processing > Membrane transport

[Genes]
  gspI (Bsp3421_001256): general secretion pathway protein I [K02458]
  gspI (Bsp3421_006000): general secretion pathway protein I [K02458]
  gspK (Bsp3421_001266): general secretion pathway protein K [K02460]
  gspK (Bsp3421_005998): general secretion pathway protein K [K02460]
  gspL (Bsp3421_005997): general secretion pathway protein L [K02461]
  secA (Bsp3421_006469): preprotein translocase subunit SecA [K03070; EC 7.4.2.8]
  secB (Bsp3421_005603): preprotein translocase subunit SecB [K03071]
  secE (Bsp3421_006230): preprotein translocase subunit SecE [K03073]
  secF (Bsp3421_006620): preprotein translocase subunit SecF [K03074]
  secG (Bsp3421_004871): preprotein translocase subunit SecG [K03075]
  secY (Bsp3421_006264): preprotein translocase subunit SecY [K03076]
  ffh (Bsp3421_006493): signal recognition particle subunit SRP54 [K03106; EC 3.6.5.4]
  ftsY (Bsp3421_005546): fused signal recognition particle receptor [K03110]
  tatA (Bsp3421_006334): sec-independent protein translocase protein TatA [K03116]
  tatB (Bsp3421_006335): sec-independent protein translocase protein TatB [K03117]
  tatC (Bsp3421_006336): sec-independent protein translocase protein TatC [K03118]
  yajC (Bsp3421_006622): preprotein translocase subunit YajC [K03210]
  yidC (Bsp3421_005934): YidC/Oxa1 family membrane protein insertase [K03217]
  ssaG (Bsp3421_000427): type III secretion protein F [K03221]
  sctJ (Bsp3421_000430): type III secretion protein J [K03222]
  sctL (Bsp3421_002602): type III secretion protein L [K03223]
  sctQ (Bsp3421_000447): type III secretion protein Q [K03225]
  sctQ (Bsp3421_002594): type III secretion protein Q [K03225]
  sctT (Bsp3421_000450): type III secretion protein T [K03228]
  sctT (Bsp3421_002605): type III secretion protein T [K03228]
  Bsp3421_002001: type I secretion system permease/ATPase [K11004]
  Bsp3421_002930: type I secretion system permease/ATPase [K11004]
